# Cardiolipin Biosynthesis CL(16:0/14:0/14:0/18:2(9Z,12Z)) (SMP0205665)

Organism: Homo sapiens
Category: Metabolite Pathway / Metabolic

## Description
Cardiolipin (CL) is an important component of the inner mitochondrial membrane where it constitutes about 20% of the total lipid composition. It is essential for the optimal function of numerous enzymes that are involved in mitochondrial energy metabolism (Wikipedia). Cardiolipin biosynthesis occurs mainly in the mitochondria, but there also exists an alternative synthesis route for CDP-diacylglycerol that takes place in the endoplasmic reticulum. This second route may supplement this pathway. All membrane-localized enzymes are coloured dark green in the image. First, dihydroxyacetone phosphate (or glycerone phosphate) from glycolysis is used by the cytosolic enzyme glycerol-3-phosphate dehydrogenase [NAD(+)] to synthesize sn-glycerol 3-phosphate. Second, the mitochondrial outer membrane enzyme glycerol-3-phosphate acyltransferase esterifies an acyl-group to the sn-1 position of sn-glycerol 3-phosphate to form 1-acyl-sn-glycerol 3-phosphate (lysophosphatidic acid or LPA). Third, the enzyme 1-acyl-sn-glycerol-3-phosphate acyltransferase converts LPA into phosphatidic acid (PA or 1,2-diacyl-sn-glycerol 3-phosphate) by esterifying an acyl-group to the sn-2 position of the glycerol backbone. PA is then transferred to the inner mitochondrial membrane to continue cardiolipin synthesis. Fourth, magnesium-dependent phosphatidate cytidylyltransferase catalyzes the conversion of PA into CDP-diacylglycerol. Fifth, CDP-diacylglycerol--glycerol-3-phosphate 3-phosphatidyltransferase synthesizes phosphatidylglycerophosphate (PGP). Sixth, phosphatidylglycerophosphatase and protein-tyrosine phosphatase dephosphorylates PGP to form phosphatidylglycerol (PG). Last, cardiolipin synthase catalyzes the synthesis of cardiolipin by transferring a phosphatidyl group from a second CDP-diacylglycerol to PG. It requires a divalent metal cation cofactor.

## Reactions among these elements
1. Dihydroxyacetone phosphate + NADH => Glycerol 3-phosphate + NAD; catalysed by Glycerol-3-phosphate dehydrogenase [NAD(+)], cytoplasmic (GPD1)

## Proteins
Glycerol-3-phosphate dehydrogenase [NAD(+)], cytoplasmic (GPD1, P21695); 1-Acyl-sn-glycerol-3-phosphate acyltransferase epsilon (AGPAT5, Q9NUQ2); Phosphatidate cytidylyltransferase 2 (CDS2, O95674); CDP-diacylglycerol--glycerol-3-phosphate 3-phosphatidyltransferase, mitochondrial (PGS1, Q32NB8); Phosphatidylglycerophosphatase and protein-tyrosine phosphatase 1 (PTPMT1, Q8WUK0); Cardiolipin synthase (CRLS1, Q9UJA2); Glycerol-3-phosphate acyltransferase

## Genes in the diagram
GPAM

## Metabolites
CDP-DG(14:0/18:2(9Z,12Z)); CDP-DG(16:0/14:0); Coenzyme A; Cytidine monophosphate; Cytidine triphosphate; Dihydroxyacetone phosphate; Glycerol 3-phosphate; Hydrogen Ion; LysoPA(16:0/0:0); NAD; NADH; PA(16:0/14:0); PG(16:0/16:0); PGP(16:0/14:0); Phosphate; Pyrophosphate; Tetradecanoyl-CoA ; Water

## References
PMID 16678169, PMID 21173190, PMID 22409430, PMID 18238778, PMID 16460752, PMID 24549054, PMID 7772607, PMID 14702039, PMID 17974005